Coenzymes and prosthetic groups in an organism or community that the file does not name
Subsystem of BiGG (Jingyi-Cai/OptME), a genome-scale metabolic model of an organism or community that the file does not name. It holds 12 reactions.
The model file names no subsystems; reactions are grouped by the subsystem or pathway that their identifiers have in BiGG, VMH, KEGG or MetaCyc, so a group may be only a fragment of its pathway.

reaction | equation | compartment | EC | gene rule | PMID
Biotin synthase | Dethiobiotin + 2 Sulfur -> Biotin + Hydrogen sulfide + H+ | cytosol | 2.8.1.6 | - | - Closed in the default model.
Pyridoxal 5  phsophate synthase | Glyceraldehyde 3-phosphate + L-Glutamine + Alpha-D-Ribose 5-phosphate -> Pyridoxal 5'-phosphate + Unknown 2 | cytosol | - | - | -
4 amino 5 hydroxymethyl 2 methylpyrimidine synthetase | 5-amino-1-(5-phospho-D-ribosyl)imidazole + H2O -> 4-Amino-5-hydroxymethyl-2-methylpyrimidine + Glycolaldehyde + 0.5 O2 + Phosphate | cytosol | - | - | -
1 4 dihydroxy 2 naphthoate octaprenyltransferase | 1,4-Dihydroxy-2-naphthoate + All-trans-Heptaprenyl diphosphate + NAD+ -> 2 Demethylmenaquinone 7 + CO2 + NADH + Diphosphate | cytosol | - | - | -
S adenosylmethione2 demthylmenaquinone methyltransferase  menaquinone 7 | 2 Demethylmenaquinone 7 + S-Adenosyl-L-methionine + NADPH -> S-Adenosyl-L-homocysteine + Menaquinol 7 + NADP+ | cytosol | - | - | -
Heme B synthesis reaction | Fe2+ + Protoporphyrin -> H+ + Protoheme | cytosol | 4.99.1.1 | - | -
Heme C synthase | 2 L-Cysteine + Protoheme -> 3 H+ + Heme C C40H42FeN6O8S2 | cytosol | - | - | -
Heme D synthase | 2 H2O + Protoheme -> 5 H+ + Heme D | cytosol | - | - | -
Uroporphyrinogen methyltransferase | 2 S-Adenosyl-L-methionine + Uroporphyrinogen III -> 2 S-Adenosyl-L-homocysteine + 2 H+ + Dihydrosirohydrochlorin | cytosol | 2.1.1.107 | - | -
Sirohydrochlorin dehydrogenase  NAD | NAD+ + Dihydrosirohydrochlorin -> H+ + NADH + Sirohydrochlorin | cytosol | 1.3.1.76 | - | -
Sirohydrochlorin ferrochetalase | Fe2+ + Sirohydrochlorin -> 2 H+ + Siroheme | cytosol | 4.99.1.4 | - | -
Lumped reaction for synthesis of pime | 2 H2O + H+ + Oxaloacetate + Pyruvate -> 3 O2 + Pimelate | cytosol | - | - | -